Benzoate degradation - Streptococcus salivarius HSISS4
KEGG pathway ssah00362
Organism: Streptococcus salivarius HSISS4 (Prokaryotes > Bacteria > Bacilli > Streptococcus)
Projected from a reference pathway through KEGG orthologs, so not all of it need apply to this organism.
Class: Metabolism > Xenobiotics biodegradation and metabolism

[Reactions]
  2-Oxo-2,3-dihydrofuran-5-acetate => 3-Oxoadipate. 2-Oxo-2,3-dihydrofuran-5-acetate + H2O <=> 3-Oxoadipate (R02991, EC 3.1.1.24). Catalysed by 3-oxoadipate enol-lactonase: HSISS4_00468.
  Catechol => 2-Hydroxymuconate semialdehyde. Catechol + Oxygen <=> 2-Hydroxymuconate semialdehyde (R00816, EC 1.13.11.2). Catalysed by catechol 2,3-dioxygenase: HSISS4_01223.
  2-Hydroxymuconate <=> gamma-Oxalocrotonate (R03966, EC 5.3.2.6). Catalysed by 4-oxalocrotonate tautomerase: xylH (HSISS4_00866).
  3-Sulfocatechol => 2-Hydroxymuconate. 3-Sulfocatechol + Oxygen + H2O <=> 2-Hydroxymuconate + Sulfite (R07795, EC 1.13.11.2). Catalysed by catechol 2,3-dioxygenase: HSISS4_01223.
